A KEGG organism pathway
Organism: Streptomyces sp. PAMC 26508 (Prokaryotes > Bacteria > Actinomycetota > Streptomyces)
Projected from a reference pathway through KEGG orthologs, so not all of it need apply to this organism.

## Reaction sequence 1
1) D-Fructose 6-phosphate <=> D-Mannose 6-phosphate. D-Mannose 6-phosphate <=> D-Fructose 6-phosphate (R00772, EC 5.3.1.8). Catalysed by mannose-6-phosphate isomerase: F750_2847.
2) D-Mannose 6-phosphate <=> D-Mannose 1-phosphate (R01818, EC 5.4.2.8). Catalysed by phosphomannomutase: F750_2850, F750_4461; mannose-1-phosphate guanylyltransferase / phosphomannomutase: F750_1130.
3) D-Mannose 1-phosphate => GDP-mannose. GTP + D-Mannose 1-phosphate <=> Diphosphate + GDP-mannose (R00885, EC 2.7.7.13). Catalysed by mannose-1-phosphate guanylyltransferase: F750_2864; mannose-1-phosphate guanylyltransferase / phosphomannomutase: F750_1130.

## Reaction sequence 2
1) GDP-mannose => GDP-4-dehydro-6-deoxy-D-mannose. GDP-mannose <=> GDP-4-dehydro-6-deoxy-D-mannose + H2O (R00888, EC 4.2.1.47). Catalysed by GDPmannose 4,6-dehydratase: F750_5528.
2) GDP-4-dehydro-6-deoxy-D-mannose => GDP-L-fucose. GDP-L-fucose + NADP+ <=> GDP-4-dehydro-6-deoxy-D-mannose + NADPH + H+ (R05692, EC 1.1.1.271). Catalysed by GDP-L-fucose synthase: F750_5529.

## Further reactions
* D-Fructose => D-Fructose 6-phosphate. ATP + D-Fructose <=> ADP + D-Fructose 6-phosphate (R00760, EC 2.7.1.4). Catalysed by fructokinase: F750_0646, F750_0696.
* D-Fructose 6-phosphate => D-Fructose 1,6-bisphosphate. ATP + D-Fructose 6-phosphate <=> ADP + D-Fructose 1,6-bisphosphate (R00756, EC 2.7.1.11). Catalysed by ATP-dependent phosphofructokinase / diphosphate-dependent phosphofructokinase: F750_0976, F750_4924.
* D-Fructose 1,6-bisphosphate => D-Fructose 6-phosphate. D-Fructose 1,6-bisphosphate + H2O <=> D-Fructose 6-phosphate + Orthophosphate (R00762, EC 3.1.3.11). Catalysed by fructose-1,6-bisphosphatase II: F750_4587.
* D-Fructose 6-phosphate <=> D-Fructose 1,6-bisphosphate. Diphosphate + D-Fructose 6-phosphate <=> Orthophosphate + D-Fructose 1,6-bisphosphate (R00764, EC 2.7.1.90). Catalysed by ATP-dependent phosphofructokinase / diphosphate-dependent phosphofructokinase: F750_0976, F750_4924.
* D-Fructose 1,6-bisphosphate <=> D-Glyceraldehyde 3-phosphate. D-Fructose 1,6-bisphosphate <=> Glycerone phosphate + D-Glyceraldehyde 3-phosphate (R01068, EC 4.1.2.13). Catalysed by fructose-bisphosphate aldolase, class II: F750_2709, F750_3390.
* D-Glyceraldehyde 3-phosphate <=> Glycerone phosphate (R01015, EC 5.3.1.1). Catalysed by triosephosphate isomerase (TIM): F750_1801, F750_3090.
* D-Fructose 1-phosphate <=> Glycerone phosphate + D-Glyceraldehyde (R02568, EC 4.1.2.13). Catalysed by fructose-bisphosphate aldolase, class II: F750_2709, F750_3390.
* D-Fructose 1-phosphate => D-Fructose 1,6-bisphosphate. ATP + D-Fructose 1-phosphate <=> ADP + D-Fructose 1,6-bisphosphate (R13203, EC 2.7.1.56). Catalysed by 1-phosphofructokinase: F750_0519.
* D-Fructose => D-Fructose 1-phosphate. Protein N(pi)-phospho-L-histidine + D-Fructose <=> Protein histidine + D-Fructose 1-phosphate (R03232, EC 2.7.1.202). Catalysed by fructose PTS system EIIBC or EIIC component: F750_0520.
* 1,4-beta-D-Mannan => D-Mannose. 1,4-beta-D-Mannan + (n-1) H2O <=> n D-Mannose (R01332, EC 3.2.1.78). Catalysed by mannan endo-1,4-beta-mannosidase: F750_2698.
* L-Rhamnose <=> L-Rhamnulose (R02437, EC 5.3.1.14). Catalysed by L-rhamnose isomerase / sugar isomerase: F750_6792.
* L-Rhamnulose => L-Rhamnulose 1-phosphate. ATP + L-Rhamnulose <=> ADP + L-Rhamnulose 1-phosphate (R03014, EC 2.7.1.5). Catalysed by rhamnulokinase: F750_6790.
* alpha-D-Glucose <=> D-Fructose (R00878, EC 5.3.1.5). Catalysed by xylose isomerase: F750_5588, F750_6118.
* D-Sorbitol => alpha-D-Glucose. D-Sorbitol + Oxygen <=> alpha-D-Glucose + Hydrogen peroxide (R11620, EC 1.1.3.41). Catalysed by alditol oxidase: F750_6808.
* L-Fuculose 1-phosphate => (S)-Lactaldehyde + Glycerone phosphate. L-Fuculose 1-phosphate <=> Glycerone phosphate + (S)-Lactaldehyde (R02262, EC 4.1.2.17). Catalysed by L-fuculose-phosphate aldolase: F750_1707.
* D-Allose 6-phosphate <=> D-Allulose 6-phosphate (R09030, EC 5.3.1.6). Catalysed by ribose 5-phosphate isomerase B: F750_2459, F750_3089.
* L-Fucose => L-Fucono-1,5-lactone. L-Fucose + NAD+ <=> L-Fucono-1,5-lactone + NADH + H+ (R08926, EC 1.1.1.122). Catalysed by D-threo-aldose 1-dehydrogenase: F750_6560.
* L-Fucono-1,5-lactone => L-Fuconate. L-Fucono-1,5-lactone + H2O <=> L-Fuconate (R10689, EC 3.1.1.120). Catalysed by L-fucono-1,5-lactonase: F750_6561.
* L-Fuconate => 2-Dehydro-3-deoxy-L-fuconate. L-Fuconate <=> 2-Dehydro-3-deoxy-L-fuconate + H2O (R03688, EC 4.2.1.68). Catalysed by L-fuconate dehydratase: F750_1462.
* D-Mannitol 1-phosphate <=> Mannitol. D-Mannitol 1-phosphate + H2O <=> Mannitol + Orthophosphate (R02167, EC 3.1.3.22). Catalysed by mannitol-1-/sugar-/sorbitol-6-phosphatase: yfbT (F750_2202).

Name of this pathway: Fructose and mannose metabolism - Streptomyces sp. PAMC 26508
KEGG pathway strp00051
Class: Metabolism > Carbohydrate metabolism

## Modules complete in this genome
* GDP-L-Fuc biosynthesis, GDP-Man => GDP-L-Fuc (M01016)
* GDP-Man biosynthesis, Fru-6P => GDP-Man (M01000)
